Exchange and demand reactions in an organism or community that the file does not name
Subsystem of Cetobacterium_A_sp__NWS_MAG_00009__testmultiplegenomes_RAST_fbamodel_SEED_model (TheMEMOLab/SalmonMicrobialGenomeAtlas_SMGA), a genome-scale metabolic model of an organism or community that the file does not name. It holds 122 reactions.

Boundary reactions, extracellular_0, both ways: H+; Adenosine; Galactose; Pb; L-alanylglycine; Deoxyuridine; ala-L-Thr-L; Putrescine; ala-L-glu-L; Salicin; Cd2+; Cbl; Inosine; GLUM; D-Fructose; L-Glutamate; Na+; Cytidine; Ca2+; Cu2+; Thymidine; D-Mannitol; Cys-Gly; Maltose; Gly-Met; Phosphate; Deoxyadenosine; Uridine; ala-L-asp-L; Deoxycytidine; Sucrose; Dulcose; Gly-Phe; Spermidine; L-Aspartate; N-Acetyl-D-glucosamine; L-Alanine; Gly-Cys; Ursin; Deoxyguanosine; XAN; Gly-Gln; Deoxyinosine; Sorbitol; D-Alanine; Mg; D-Mannose; Fe2+; Ornithine; Gly-Tyr; fe3; Co2+; Hg2+; Ala-Leu; gly-asp-L; D-Glucose; TRHL; gly-pro-L; Sulfate; Gly-Leu; O2; Vitamin B12; Choline; gly-glu-L; Ala-Gln; Uracil; met-L-ala-L; gly-asn-L; Methanol; Ala-His; Calomide; Ala-Ala; Cl-; Enterobactin; Fe-enterochlin; CO2; Methane; H2; H2O; Heme; L-Serine; PAN; L-Threonine; L-Tryptophan; L-Tyrosine; Glycine; L-Methionine; Niacin; L-Isoleucine; L-Histidine; L-Lysine; L-Glutamine; L-Cysteine; S-Adenosyl-L-methionine; L-Valine; L-Proline; BIOT; L-Arginine; Riboflavin; Thiamin; L-Phenylalanine; L-Leucine; L-Asparagine; Folate; Pyridoxal; Myristic acid; NADP; Maltohexaose; 4-Hydroxybenzoate; 5-Aminolevulinate; GTP; ddca; 1,2-Diacyl-sn-glycerol dioctadecanoyl; Zn2+; NH3; K+; Chorismate; Mn2+; meso-2,6-Diaminopimelate; CoA.
Boundary reactions, cytosol_0, both ways: S-Adenosyl-4-methylthio-2-oxobutanoate; Biomass.